Cardiolipin Biosynthesis CL(20:4(5Z,8Z,11Z,14Z)/14:0/22:6(4Z,7Z,10Z,13Z,16Z,19Z)/22:5(7Z,10Z,13Z,16Z,19Z)) (SMP0229353)

Organism: Homo sapiens
Category: Metabolite Pathway / Metabolic

Reactions among these elements:
1. Dihydroxyacetone phosphate + NADH => Glycerol 3-phosphate + NAD; catalysed by Glycerol-3-phosphate dehydrogenase [NAD(+)], cytoplasmic (GPD1)
2. Arachidonyl-CoA + Glycerol 3-phosphate => Coenzyme A + LysoPA(20:4(5Z,8Z,11Z,14Z)/0:0); catalysed by Glycerol-3-phosphate acyltransferase (GPAM)

Proteins:
Glycerol-3-phosphate dehydrogenase [NAD(+)], cytoplasmic (GPD1, P21695); 1-Acyl-sn-glycerol-3-phosphate acyltransferase epsilon (AGPAT5, Q9NUQ2); Phosphatidate cytidylyltransferase 2 (CDS2, O95674); CDP-diacylglycerol--glycerol-3-phosphate 3-phosphatidyltransferase, mitochondrial (PGS1, Q32NB8); Phosphatidylglycerophosphatase and protein-tyrosine phosphatase 1 (PTPMT1, Q8WUK0); Cardiolipin synthase (CRLS1, Q9UJA2)

Metabolites:
Arachidonyl-CoA; CDP-DG(22:6(4Z,7Z,10Z,13Z,16Z,19Z)/22:5(7Z,10Z,13Z,16Z,19Z)); Cytidine monophosphate; Cytidine triphosphate; Dihydroxyacetone phosphate; Glycerol 3-phosphate; LysoPA(20:4(5Z,8Z,11Z,14Z)/0:0); NAD; NADH; PA(20:4(5Z,8Z,11Z,14Z)/14:0); PG(16:0/16:0); Tetradecanoyl-CoA 

Description:
Cardiolipin (CL) is an important component of the inner mitochondrial membrane where it constitutes about 20% of the total lipid composition. It is essential for the optimal function of numerous enzymes that are involved in mitochondrial energy metabolism (Wikipedia). Cardiolipin biosynthesis occurs mainly in the mitochondria, but there also exists an alternative synthesis route for CDP-diacylglycerol that takes place in the endoplasmic reticulum. This second route may supplement this pathway. All membrane-localized enzymes are coloured dark green in the image. First, dihydroxyacetone phosphate (or glycerone phosphate) from glycolysis is used by the cytosolic enzyme glycerol-3-phosphate dehydrogenase [NAD(+)] to synthesize sn-glycerol 3-phosphate. Second, the mitochondrial outer membrane enzyme glycerol-3-phosphate acyltransferase esterifies an acyl-group to the sn-1 position of sn-glycerol 3-phosphate to form 1-acyl-sn-glycerol 3-phosphate (lysophosphatidic acid or LPA). Third, the enzyme 1-acyl-sn-glycerol-3-phosphate acyltransferase converts LPA into phosphatidic acid (PA or 1,2-diacyl-sn-glycerol 3-phosphate) by esterifying an acyl-group to the sn-2 position of the glycerol backbone. PA is then transferred to the inner mitochondrial membrane to continue cardiolipin synthesis. Fourth, magnesium-dependent phosphatidate cytidylyltransferase catalyzes the conversion of PA into CDP-diacylglycerol. Fifth, CDP-diacylglycerol--glycerol-3-phosphate 3-phosphatidyltransferase synthesizes phosphatidylglycerophosphate (PGP). Sixth, phosphatidylglycerophosphatase and protein-tyrosine phosphatase dephosphorylates PGP to form phosphatidylglycerol (PG). Last, cardiolipin synthase catalyzes the synthesis of cardiolipin by transferring a phosphatidyl group from a second CDP-diacylglycerol to PG. It requires a divalent metal cation cofactor.

References:
PMID 16678169, PMID 21173190, PMID 22409430, PMID 18238778, PMID 24549054, PMID 7772607, PMID 14702039, PMID 17974005